The Consensus Genome-Scale Metabolic Model of Yeast (hongzhonglu/digital_cell_course): genome-scale metabolic model of Saccharomyces cerevisiae S288C
File BY4741_Stressed_1784042160_C50_BY62.xml in the GitHub repository hongzhonglu/digital_cell_course.

The model has 3091 reactions, 2502 metabolites and 856 genes. Metabolites by compartment: cytoplasm 796, mitochondrion 292, extracellular 280, endoplasmic reticulum membrane 235, mitochondrial membrane 145, lipid particle 124, cell envelope 115, endoplasmic reticulum 106, peroxisome 96, nucleus 79, Golgi membrane 71, vacuolar membrane 61, Golgi 59, vacuole 43.

Subsystems (reactions, genes):
- Exchange reaction: 273, 0
- Glycerolipid metabolism: 239, 21
- Glycerophospholipid metabolism: 215, 24
- Transport [c, e]: 210, 96
- SLIME reaction: 188, 0
- Inositol phosphate metabolism: 134, 13
- Transport [c, m]: 113, 26
- Sphingoglycolipid metabolism: 90, 4
- Sphingolipid metabolism: 82, 11
- Transport [erm, lp]: 78, 0
- Purine metabolism: 75, 45
- Transport [c, erm]: 72, 3
- Pyrimidine metabolism: 54, 30
- Transport [ce, erm]: 52, 1
- Transport [c, n]: 49, 0
- Transport [c, v]: 47, 15
- Transport [erm, gm]: 41, 3
- Transport [er, g]: 40, 0
- Transport [erm, vm]: 40, 0
- Fatty acid degradation: 38, 2
- Transport [c, ce]: 34, 10
- Transport [c, lp]: 34, 0
- Biosynthesis of unsaturated fatty acids: 33, 8
- Glycine, serine and threonine metabolism: 32, 22
- Glycolysis / gluconeogenesis: 31, 42
- Transport [erm, mm]: 30, 0
- Fatty acid ester pathway: 30, 24
- Transport [c, er]: 27, 3
- tRNA metabolism: 26, 27
- Transport [c, p]: 26, 0
- Arginine and proline metabolism: 25, 14
- Valine, leucine and isoleucine metabolism: 23, 12
- Cysteine and methionine metabolism: 22, 25
- Steroid biosynthesis: 22, 16
- Phenylalanine, tyrosine and tryptophan biosynthesis: 21, 14
- Fatty acid biosynthesis: 21, 11
- Citrate cycle (TCA cycle): 18, 24
- Nicotinate and nicotinamide metabolism: 17, 18
- Pyruvate metabolism: 15, 19
- Starch and sucrose metabolism: 15, 24
- Complex alcohol metabolism: 15, 13
- Pentose phosphate pathway: 15, 20
- Terpenoid backbone biosynthesis: 15, 12
- Glutathione metabolism: 15, 25
- Transport [c, g]: 15, 3
- Tryptophan metabolism: 14, 13
- Porphyrin and chlorophyll metabolism: 14, 23
- Transport [c, mm]: 14, 0
- Alanine, aspartate and glutamate metabolism: 13, 15
- Alternate carbon metabolism: 13, 7
- Transport [c, vm]: 13, 0
- Histidine metabolism: 12, 9
- Riboflavin metabolism: 12, 13
- Sulfur metabolism: 12, 11
- One carbon pool by folate: 12, 10
- N-glycan biosynthesis: 12, 21
- Dipeptidases: 12, 3
- Folate biosynthesis: 11, 7
- Oxidative phosphorylation: 11, 53
- Pantothenate and coa biosynthesis: 10, 11
- Tyrosine metabolism: 10, 7
- Thiamine metabolism: 9, 6
- Growth: 9, 0
- Lysine metabolism: 8, 13
- Arginine biosynthesis: 8, 7
- Amino sugar and nucleotide sugar metabolism: 8, 10
- Transport [erm, n]: 8, 0
- Transport [vm, gm]: 8, 0
- Transport [vm, ce]: 8, 0
- Ubiquinone and other terpenoid-quinone biosynthesis: 7, 9
- Phenylalanine metabolism: 7, 12
- Glyoxylate and dicarboxylate metabolism: 7, 3
- Fructose and mannose metabolism: 7, 7
- Nitrogen metabolism: 7, 3
- Butanoate metabolism: 6, 5
- Vitamin b6 metabolism: 6, 2
- Arachidonic acid metabolism: 6, 1
- Galactose metabolism: 6, 3
- Transport [c, gm]: 6, 0
- Methylglyoxal metabolism: 6, 6
- Pentose and glucuronate interconversions: 5, 1
- Transport [erm, er]: 5, 1
- Transport [p, m]: 5, 0
- Phosphatidylinositol signaling system: 4, 1
- Glycosylphosphatidylinositol (gpi)-anchor biosynthesis: 4, 4
- Beta-alanine metabolism: 4, 3
- Transport [m, mm]: 4, 2
- Cellular response to anaerobic conditions: 3, 2
- Carnitine metabolism: 2, 1
- C5-branched dibasic acid metabolism: 2, 0
- Superoxide metabolism: 2, 2
- Ascorbate and aldarate metabolism: 2, 1
- Lipoic acid metabolism: 2, 1
- Taurine and hypotaurine metabolism: 2, 0
- Biotin metabolism: 1, 0
- Transport [e, ce]: 1, 2
- Propanoate metabolism: 1, 0
- Transport [m, v]: 1, 2
- Threonylcarbamoyladenosine metabolism: 1, 1
- Insect hormone biosynthesis: 1, 1

Biomass reaction biomass pseudoreaction: 55.3 ATP + 55.3 H2O + lipid + protein + carbohydrate + RNA + DNA + cofactor + ion => 55.3 ADP + biomass + 55.3 H+ + 55.3 phosphate